Path2Models BMID000000141134: genome-scale metabolic model of Clostridium cellulovorans (strain ATCC 35296 / DSM 3052 / OCM 3 / 743B)
Generated automatically from KEGG and MetaCyc with the SuBliMinaL Toolbox for the Path2Models project (PMID 24180668). The file also holds 1680 placeholder transport steps without genes, one for each metabolite, which are not listed.

The model has 1677 reactions, 3299 metabolites and 1415 genes. Metabolites by compartment: intracellular 1633, extracellular 1633, biomass 33.
The model assigns no subsystems; reactions are grouped by the KEGG pathway of their KEGG reaction, so a group may be only a fragment of its pathway. Arrows are two-way because the pipeline did not curate directions.

Subsystems (reactions, genes):
- Reactions with no subsystem: 651, 491
- Purine metabolism: 93, 124
- Pyrimidine metabolism: 72, 79
- Porphyrin and chlorophyll metabolism: 54, 51
- Fatty acid biosynthesis: 44, 16
- Arginine and proline metabolism: 43, 65
- Glycolysis / Gluconeogenesis: 40, 72
- Cysteine and methionine metabolism: 38, 60
- Amino sugar and nucleotide sugar metabolism: 36, 57
- Pyruvate metabolism: 34, 49
- Methane metabolism: 30, 55
- Glycine, serine and threonine metabolism: 30, 59
- Phenylalanine, tyrosine and tryptophan biosynthesis: 29, 44
- Nicotinate and nicotinamide metabolism: 29, 24
- Pentose phosphate pathway: 27, 44
- One carbon pool by folate: 27, 29
- Aminoacyl-tRNA biosynthesis: 26, 60
- Galactose metabolism: 25, 26
- Glyoxylate and dicarboxylate metabolism: 25, 28
- Fructose and mannose metabolism: 24, 36
- Starch and sucrose metabolism: 24, 41
- Carbon fixation pathways in prokaryotes: 24, 47
- Valine, leucine and isoleucine biosynthesis: 24, 26
- Folate biosynthesis: 23, 21
- Alanine, aspartate and glutamate metabolism: 21, 43
- Lysine biosynthesis: 20, 43
- Pantothenate and CoA biosynthesis: 20, 34
- Carbon fixation in photosynthetic organisms: 19, 31
- Butanoate metabolism: 18, 32
- Pentose and glucuronate interconversions: 17, 22
- Terpenoid backbone biosynthesis: 17, 24
- Glycerophospholipid metabolism: 16, 21
- Peptidoglycan biosynthesis: 16, 33
- Citrate cycle (TCA cycle): 15, 18
- Thiamine metabolism: 15, 16
- Vitamin B6 metabolism: 14, 14
- Glycerolipid metabolism: 13, 21
- Phenylalanine metabolism: 13, 16
- Sulfur metabolism: 12, 18
- Glutathione metabolism: 12, 10
- Histidine metabolism: 12, 22
- Tyrosine metabolism: 12, 9
- Riboflavin metabolism: 12, 19
- Valine, leucine and isoleucine degradation: 11, 7
- Ubiquinone and other terpenoid-quinone biosynthesis: 11, 8
- Nitrogen metabolism: 11, 34
- Aminobenzoate degradation: 11, 5
- Biotin metabolism: 11, 11
- Fatty acid degradation: 10, 11
- Tryptophan metabolism: 10, 9
- Lysine degradation: 9, 11
- Propanoate metabolism: 8, 15
- Cyanoamino acid metabolism: 8, 19
- Selenocompound metabolism: 7, 10
- Biosynthesis of unsaturated fatty acids: 6, 6
- D-Glutamine and D-glutamate metabolism: 6, 25
- Streptomycin biosynthesis: 6, 10
- alpha-Linolenic acid metabolism: 6, 4
- Steroid degradation: 6, 0
- Benzoate degradation: 5, 9
- C5-Branched dibasic acid metabolism: 5, 12
- Polyketide sugar unit biosynthesis: 5, 9
- Fatty acid elongation: 4, 5
- Xylene degradation: 4, 3
- Chloroalkane and chloroalkene degradation: 4, 8
- Inositol phosphate metabolism: 3, 4
- Glucosinolate biosynthesis: 3, 3
- beta-Alanine metabolism: 3, 5
- Isoquinoline alkaloid biosynthesis: 3, 6
- Taurine and hypotaurine metabolism: 3, 10
- Butirosin and neomycin biosynthesis: 3, 9
- Arachidonic acid metabolism: 3, 3
- Sphingolipid metabolism: 3, 5
- Polycyclic aromatic hydrocarbon degradation: 3, 1
- Novobiocin biosynthesis: 2, 7
- Tropane, piperidine and pyridine alkaloid biosynthesis: 2, 4
- Dioxin degradation: 2, 3
- D-Alanine metabolism: 2, 10
- Naphthalene degradation: 2, 2
- Retinol metabolism: 2, 1
- Phenylpropanoid biosynthesis: 2, 5
- Biosynthesis of 12-, 14- and 16-membered macrolides: 2, 0
- Synthesis and degradation of ketone bodies: 1, 2
- Caprolactam degradation: 1, 5
- Benzoxazinoid biosynthesis: 1, 4
- Biosynthesis of vancomycin group antibiotics: 1, 2
- Tetracycline biosynthesis: 1, 4
- Aflatoxin biosynthesis: 1, 4
- Nitrotoluene degradation: 1, 7
- Penicillin and cephalosporin biosynthesis: 1, 1
- Zeatin biosynthesis: 1, 1
- N-Glycan biosynthesis: 1, 1
- Glycosaminoglycan degradation: 1, 1
- Phosphonate and phosphinate metabolism: 1, 2
- Biosynthesis of ansamycins: 1, 3
- Bisphenol degradation: 1, 1
- Styrene degradation: 1, 1
- Biosynthesis of type II polyketide products: 1, 2
- Ascorbate and aldarate metabolism: 1, 1
- Toluene degradation: 1, 1

Biomass reaction BIOMASS_REACTION: glycine + L-tyrosine zwitterion + L-aspartate(1-) + L-lysinium(1+) + L-threonine zwitterion + L-isoleucine zwitterion + L-leucine zwitterion + L-valine zwitterion + L-argininium(1+) + L-asparagine zwitterion + glutamate(1-) + L-glutamine zwitterion + L-proline + L-histidine zwitterion + L-alanine zwitterion + L-serine + L-cysteine zwitterion + L-methionine zwitterion + L-phenylalanine + L-tryptophan zwitterion + AMP + GMP(3-) + CMP + UMP(2-) + dAMP + dGMP(2-) + dCMP(2-) + dTMP + glycogen + ATP => ADP + phosphate + biomass